JX_bin_36_pep (JianfengLiu1/Biohydrogen_GEMs_iMeta): Oxidative Phosphorylation
Organism: an organism or community that the file does not name
6 reactions and 4 genes.
The model file names no subsystems; reactions are grouped by the subsystem or pathway that their identifiers have in BiGG, VMH, KEGG or MetaCyc, so a group may be only a fragment of its pathway.

reaction | equation | compartment | EC | gene rule | PMID
ATP synthase (four protons for one ATP) (periplasm) | ADP [cytosol] + 4 H+ [periplasm] + Phosphate [cytosol] <-> ATP [cytosol] + H2O [cytosol] + 3 H+ [cytosol] | several | 3.6.3.14 | - | -
Calcium transport via ABC system | ATP [cytosol] + Calcium [extracellular space] + H2O [cytosol] -> ADP [cytosol] + Calcium [cytosol] + H+ [cytosol] + Phosphate [cytosol] | several | 3.6.3.8 | JX_bin_36_GM001688 | -
Polyphosphate kinase | ATP + Phosphate -> ADP + Diphosphate | cytosol | - | JX_bin_36_GM001263 | -
Polyphosphate kinase | ATP + Diphosphate -> ADP + Inorganic triphosphate | cytosol | - | JX_bin_36_GM001263 | -
Quinol monooxygenase (menaquinol 8) | Menaquinol 8 + 2 O2 -> 2 H+ + Menaquinone 8 + 2 Superoxide anion | cytosol | - | - | -
Thioredoxin reductase (NADPH) | H+ + NADPH + Oxidized thioredoxin -> NADP+ + Reduced thioredoxin | cytosol | 1.6.4.5, 1.8.1.9 | JX_bin_36_GM000927 or JX_bin_36_GM001223 | -

Genes: JX_bin_36_GM001688, JX_bin_36_GM001263, JX_bin_36_GM000927, JX_bin_36_GM001223